A KEGG organism pathway
Organism: Listeria monocytogenes 6179 (serotype 1/2a) (Prokaryotes > Bacteria > Bacilli > Listeria)
The steps and any description are KEGG's general ones. This genome's genes are matched to them by orthology.

[Reaction sequence 1]
1. beta-D-Glucose 6-phosphate => D-Glucono-1,5-lactone 6-phosphate. beta-D-Glucose 6-phosphate + NADP+ <=> D-Glucono-1,5-lactone 6-phosphate + NADPH + H+ (R02736, EC 1.1.1.363, 1.1.1.49). Catalysed by glucose-6-phosphate 1-dehydrogenase: zwf (LM6179_02748). Alternatively: beta-D-Glucose 6-phosphate + NAD+ <=> D-Glucono-1,5-lactone 6-phosphate + NADH + H+ (R10907, EC 1.1.1.363). Catalysed by glucose-6-phosphate 1-dehydrogenase: zwf.
2. D-Glucono-1,5-lactone 6-phosphate => 6-Phospho-D-gluconate. D-Glucono-1,5-lactone 6-phosphate + H2O <=> 6-Phospho-D-gluconate (R02035, EC 3.1.1.31). Catalysed by 6-phosphogluconolactonase: LM6179_00863.
3. 6-Phospho-D-gluconate => D-Ribulose 5-phosphate. 6-Phospho-D-gluconate + NADP+ <=> D-Ribulose 5-phosphate + CO2 + NADPH + H+ (R01528, EC 1.1.1.44). Catalysed by 6-phosphogluconate dehydrogenase: gndA (LM6179_02120). Alternatively: 6-Phospho-D-gluconate + NAD+ <=> D-Ribulose 5-phosphate + CO2 + NADH + H+ (R10221, EC 1.1.1.343). Catalysed by 6-phosphogluconate dehydrogenase: gndA.
4. D-Ribulose 5-phosphate <=> D-Xylulose 5-phosphate (R01529, EC 5.1.3.1). Catalysed by ribulose-phosphate 3-epimerase: rpe (LM6179_00071), LM6179_00073, LM6179_00796, rpe (LM6179_00802), rpe (LM6179_01047), rpe (LM6179_02588).
5. From the product of step 3: D-Ribulose 5-phosphate <=> D-Ribose 5-phosphate. D-Ribose 5-phosphate <=> D-Ribulose 5-phosphate (R01056, EC 5.3.1.6). Catalysed by ribose 5-phosphate isomerase A: rpiA (LM6179_01292); ribose 5-phosphate isomerase B: rpiB (LM6179_00074), rpiB (LM6179_00087), rpiB (LM6179_00645), rpiB (LM6179_00795), rpiB (LM6179_01048).
6. D-Ribose 5-phosphate + D-Xylulose 5-phosphate <=> Sedoheptulose 7-phosphate + D-Glyceraldehyde 3-phosphate. Sedoheptulose 7-phosphate + D-Glyceraldehyde 3-phosphate <=> D-Ribose 5-phosphate + D-Xylulose 5-phosphate (R01641, EC 2.2.1.1). Catalysed by transketolase: tkt (LM6179_00072), tkt (LM6179_00642), LM6179_01350, LM6179_01351, tkt (LM6179_02046).
7. Sedoheptulose 7-phosphate + D-Glyceraldehyde 3-phosphate <=> D-Erythrose 4-phosphate + D-Fructose 6-phosphate (R08575, EC 2.2.1.2). Catalysed by transaldolase: fsa (LM6179_00157), fsa (LM6179_00643).
8. D-Erythrose 4-phosphate + D-Xylulose 5-phosphate <=> D-Fructose 6-phosphate + D-Glyceraldehyde 3-phosphate. D-Fructose 6-phosphate + D-Glyceraldehyde 3-phosphate <=> D-Erythrose 4-phosphate + D-Xylulose 5-phosphate (R01067, EC 2.2.1.1). Catalysed by transketolase: tkt, LM6179_01350, LM6179_01351.
9. D-Fructose 6-phosphate <=> alpha-D-Glucose 6-phosphate. alpha-D-Glucose 6-phosphate <=> D-Fructose 6-phosphate (R13199, EC 5.3.1.9). Catalysed by glucose-6-phosphate isomerase: LM6179_01904.
10. alpha-D-Glucose 6-phosphate <=> beta-D-Glucose 6-phosphate (R02739, EC 5.3.1.9). Catalysed by glucose-6-phosphate isomerase: LM6179_01904.

[Reaction sequence 2]
1. alpha-D-Glucose => alpha-D-Glucose 6-phosphate. ATP + alpha-D-Glucose <=> ADP + alpha-D-Glucose 6-phosphate (R01786, EC 2.7.1.2). Catalysed by glucokinase: LM6179_02081.
2. alpha-D-Glucose 6-phosphate <=> D-Fructose 6-phosphate. Reaction R13199 (LM6179_01904), as in step 9 of reaction sequence 1.
3. D-Fructose 6-phosphate => D-Fructose 1,6-bisphosphate. ATP + D-Fructose 6-phosphate <=> ADP + D-Fructose 1,6-bisphosphate (R00756, EC 2.7.1.11). Catalysed by 6-phosphofructokinase 1: pfkA (LM6179_02322).
4. D-Fructose 1,6-bisphosphate <=> Glycerone phosphate + D-Glyceraldehyde 3-phosphate (R01068, EC 4.1.2.13). Catalysed by fructose-bisphosphate aldolase, class II: LM6179_00659, LM6179_02909, LM6179_02910.
5. Glycerone phosphate <=> D-Glyceraldehyde 3-phosphate. D-Glyceraldehyde 3-phosphate <=> Glycerone phosphate (R01015, EC 5.3.1.1). Catalysed by triosephosphate isomerase (TIM): LM6179_00646, tpiA (LM6179_01815).
6. D-Glyceraldehyde 3-phosphate <=> 3-Phospho-D-glyceroyl phosphate. D-Glyceraldehyde 3-phosphate + Orthophosphate + NAD+ <=> 3-Phospho-D-glyceroyl phosphate + NADH + H+ (R01061, EC 1.2.1.12). Catalysed by glyceraldehyde 3-phosphate dehydrogenase (phosphorylating): gap (LM6179_01813).
7. 3-Phospho-D-glyceroyl phosphate <=> 3-Phospho-D-glycerate. ATP + 3-Phospho-D-glycerate <=> ADP + 3-Phospho-D-glyceroyl phosphate (R01512, EC 2.7.2.3). Catalysed by phosphoglycerate kinase: LM6179_01814.
8. 3-Phospho-D-glycerate <=> 2-Phospho-D-glycerate. 2-Phospho-D-glycerate <=> 3-Phospho-D-glycerate (R01518, EC 5.4.2.11, 5.4.2.12). Catalysed by 2,3-bisphosphoglycerate-dependent phosphoglycerate mutase: gpmA (LM6179_02985); 2,3-bisphosphoglycerate-independent phosphoglycerate mutase: gpmI (LM6179_01816).
9. 2-Phospho-D-glycerate <=> Phosphoenolpyruvate. 2-Phospho-D-glycerate <=> Phosphoenolpyruvate + H2O (R00658, EC 4.2.1.11). Catalysed by enolase 1/2/3: eno (LM6179_01817).
10. Phosphoenolpyruvate => Pyruvate. ATP + Pyruvate <=> ADP + Phosphoenolpyruvate (R00200, EC 2.7.1.40). Catalysed by pyruvate kinase: pyk (LM6179_02321).

[Reaction sequence 3]
1. Glycine + Lipoylprotein <=> [Protein]-S8-aminomethyldihydrolipoyllysine + CO2 (R03425, EC 1.4.4.2). Catalysed by glycine cleavage system P protein (glycine dehydrogenase) subunit 1: gcvPA (LM6179_02092); glycine cleavage system P protein (glycine dehydrogenase) subunit 2: gcvPB (LM6179_02093).
2. [Protein]-S8-aminomethyldihydrolipoyllysine + Tetrahydrofolate <=> Dihydrolipoylprotein + 5,10-Methylenetetrahydrofolate + Ammonia (R04125, EC 2.1.2.10). Catalysed by glycine cleavage system T protein (aminomethyltransferase): gcvT (LM6179_02091).
3. Dihydrolipoylprotein => Lipoylprotein. Dihydrolipoylprotein + NAD+ <=> Lipoylprotein + NADH + H+ (R03815, EC 1.8.1.4). Catalysed by dihydrolipoyl dehydrogenase: lpdA (LM6179_01374), lpdA (LM6179_02114).
4. From the substrate of step 2: Glycine + Tetrahydrofolate => Ammonia + 5,10-Methylenetetrahydrofolate. Glycine + Tetrahydrofolate + NAD+ <=> 5,10-Methylenetetrahydrofolate + Ammonia + CO2 + NADH + H+ (R01221, EC 1.4.1.27). Catalysed by glycine cleavage system P protein (glycine dehydrogenase) subunit 1: gcvPA; glycine cleavage system P protein (glycine dehydrogenase) subunit 2: gcvPB; dihydrolipoyl dehydrogenase: lpdA; glycine cleavage system T protein (aminomethyltransferase): gcvT; glycine cleavage system H protein: gcvH (LM6179_01850).

[Reaction sequence 4]
1. Oxaloacetate + Acetyl-CoA <=> Citrate. Citrate + CoA <=> Acetyl-CoA + H2O + Oxaloacetate (R00351, EC 2.3.3.5). Catalysed by 2-methylcitrate synthase: citZ (LM6179_02318).
2. Citrate => Isocitrate. Citrate <=> cis-Aconitate + H2O (R01325, EC 4.2.1.3). Catalysed by aconitate hydratase A / 2-methylisocitrate dehydratase: acnA (LM6179_02393). Then: Isocitrate <=> cis-Aconitate + H2O (R01900, EC 4.2.1.3). Catalysed by aconitate hydratase A / 2-methylisocitrate dehydratase: acnA. Alternatively: Citrate <=> Isocitrate (R01324, EC 4.2.1.3). Catalysed by aconitate hydratase A / 2-methylisocitrate dehydratase: acnA.
3. Isocitrate => 2-Oxoglutarate. Isocitrate + NADP+ <=> Oxalosuccinate + NADPH + H+ (R01899, EC 1.1.1.42). Catalysed by isocitrate dehydrogenase: icd (LM6179_02317). Then: Oxalosuccinate <=> 2-Oxoglutarate + CO2 (R00268, EC 1.1.1.42). Catalysed by isocitrate dehydrogenase: icd. Alternatively: Isocitrate + NADP+ <=> 2-Oxoglutarate + CO2 + NADPH + H+ (R00267, EC 1.1.1.42). Catalysed by isocitrate dehydrogenase: icd.

[Reaction sequence 5]
1. Pyruvate + Thiamin diphosphate => 2-(alpha-Hydroxyethyl)thiamine diphosphate. Pyruvate + Thiamin diphosphate <=> 2-(alpha-Hydroxyethyl)thiamine diphosphate + CO2 (R00014, EC 1.2.4.1). Catalysed by pyruvate dehydrogenase E1 component subunit alpha: pdhA (LM6179_01371); pyruvate dehydrogenase E1 component subunit beta: LM6179_01372.
2. 2-(alpha-Hydroxyethyl)thiamine diphosphate + Enzyme N6-(lipoyl)lysine <=> [Dihydrolipoyllysine-residue acetyltransferase] S-acetyldihydrolipoyllysine + Thiamin diphosphate (R03270, EC 1.2.4.1). Catalysed by pyruvate dehydrogenase E1 component subunit alpha: pdhA; pyruvate dehydrogenase E1 component subunit beta: LM6179_01372.
3. [Dihydrolipoyllysine-residue acetyltransferase] S-acetyldihydrolipoyllysine => Acetyl-CoA + Enzyme N6-(dihydrolipoyl)lysine. Acetyl-CoA + Enzyme N6-(dihydrolipoyl)lysine <=> CoA + [Dihydrolipoyllysine-residue acetyltransferase] S-acetyldihydrolipoyllysine (R02569, EC 2.3.1.12). Catalysed by pyruvate dehydrogenase E2 component (dihydrolipoyllysine-residue acetyltransferase): LM6179_01373.
Alternative to steps 1-3: Pyruvate => Acetyl-CoA. Pyruvate + CoA + NAD+ <=> Acetyl-CoA + CO2 + NADH + H+ (R00209, EC 1.2.1.104). Catalysed by pyruvate dehydrogenase E1 component subunit alpha: pdhA; pyruvate dehydrogenase E1 component subunit beta: LM6179_01372; dihydrolipoyl dehydrogenase: lpdA; pyruvate dehydrogenase E2 component (dihydrolipoyllysine-residue acetyltransferase): LM6179_01373. Alternatively: 2 Reduced ferredoxin + Acetyl-CoA + CO2 + 2 H+ <=> 2 Oxidized ferredoxin + Pyruvate + CoA (R01196, EC 1.2.7.1). Catalysed by pyruvate-ferredoxin/flavodoxin oxidoreductase: nifJ (LM6179_01141). Alternatively: Pyruvate + CoA + Oxidized flavodoxin <=> Acetyl-CoA + CO2 + Reduced flavodoxin (R10866, EC 1.2.8.1). Catalysed by pyruvate-ferredoxin/flavodoxin oxidoreductase: nifJ.
4. Enzyme N6-(dihydrolipoyl)lysine => Enzyme N6-(lipoyl)lysine. Enzyme N6-(dihydrolipoyl)lysine + NAD+ <=> Enzyme N6-(lipoyl)lysine + NADH + H+ (R07618, EC 1.8.1.4). Catalysed by dihydrolipoyl dehydrogenase: lpdA.

[Reaction sequence 6]
1. L-Serine => O-Acetyl-L-serine. L-Serine + Acetyl-CoA <=> O-Acetyl-L-serine + CoA (R00586, EC 2.3.1.30). Catalysed by serine O-acetyltransferase: cysE (LM6179_00535).
2. O-Acetyl-L-serine + Hydrogen sulfide => L-Cysteine. O-Acetyl-L-serine + Hydrogen sulfide <=> L-Cysteine + Acetate (R00897, EC 2.5.1.47). Catalysed by cysteine synthase: cysK (LM6179_00514).

[Reaction sequence 7]
1. Acetyl-CoA <=> Acetyl phosphate. Acetyl-CoA + Orthophosphate <=> CoA + Acetyl phosphate (R00230, EC 2.3.1.8). Catalysed by phosphate acetyltransferase: pta (LM6179_02877).
2. Acetyl phosphate <=> Acetate. ATP + Acetate <=> ADP + Acetyl phosphate (R00315, EC 2.7.2.1). Catalysed by acetate kinase: LM6179_01475, LM6179_02332.

[Reaction sequence 8 (genes listed for only part of it)]
1. 3-Phospho-D-glycerate => 3-Phosphonooxypyruvate. 3-Phospho-D-glycerate + NAD+ <=> 3-Phosphonooxypyruvate + NADH + H+ (R01513, EC 1.1.1.95). Catalysed by D-3-phosphoglycerate dehydrogenase / 2-oxoglutarate reductase: LM6179_00244.
2. 3-Phosphonooxypyruvate => O-Phospho-L-serine. O-Phospho-L-serine + 2-Oxoglutarate <=> 3-Phosphonooxypyruvate + L-Glutamate (R04173, EC 2.6.1.52). Catalysed by phosphoserine aminotransferase: serC (LM6179_00245).
3. O-Phospho-L-serine => L-Serine. Reaction R00582. No gene is listed for this step.

[Further reactions]
Acetyl-CoA => Malonyl-CoA. ATP + Acetyl-CoA + HCO3- <=> ADP + Orthophosphate + Malonyl-CoA (R00742, EC 6.4.1.2). Catalysed by acetyl-CoA carboxylase, biotin carboxylase subunit: accC (LM6179_02100); acetyl-CoA carboxylase carboxyl transferase subunit alpha: LM6179_02323; acetyl-CoA carboxylase carboxyl transferase subunit beta: accD (LM6179_02324); acetyl-CoA carboxylase biotin carboxyl carrier protein: accB (LM6179_02099).
Fumarate <=> (S)-Malate. (S)-Malate <=> Fumarate + H2O (R01082, EC 4.2.1.2). Catalysed by fumarate hydratase, class II: fumC (LM6179_03005).
Acetoacetyl-CoA <=> Acetyl-CoA. 2 Acetyl-CoA <=> CoA + Acetoacetyl-CoA (R00238, EC 2.3.1.9). Catalysed by acetyl-CoA C-acetyltransferase: LM6179_02158.
D-Erythrose 4-phosphate + Glycerone phosphate => Sedoheptulose 1,7-bisphosphate. Sedoheptulose 1,7-bisphosphate <=> Glycerone phosphate + D-Erythrose 4-phosphate (R01829, EC 4.1.2.13). Catalysed by fructose-bisphosphate aldolase, class II: LM6179_00659, LM6179_02909, LM6179_02910.
Pyruvate => Phosphoenolpyruvate. ATP + Pyruvate + Orthophosphate <=> AMP + Phosphoenolpyruvate + Diphosphate (R00206, EC 2.7.9.1). Catalysed by pyruvate, orthophosphate dikinase: ppdK (LM6179_02637).
Pyruvate => Oxaloacetate. ATP + Pyruvate + HCO3- <=> ADP + Orthophosphate + Oxaloacetate (R00344, EC 6.4.1.1). Catalysed by pyruvate carboxylase: LM6179_01392.
Hydrogen peroxide => Oxygen. 2 Hydrogen peroxide <=> Oxygen + 2 H2O (R00009, EC 1.11.1.6). Catalysed by catalase: LM6179_00206.
Glycine => L-Serine. 5,10-Methylenetetrahydrofolate + Glycine + H2O <=> Tetrahydrofolate + L-Serine (R00945, EC 2.1.2.1). Catalysed by glycine hydroxymethyltransferase: LM6179_01664.
Acetate => Acetyl-CoA. ATP + Acetate + CoA <=> AMP + Diphosphate + Acetyl-CoA (R00235, EC 6.2.1.1). Catalysed by acetyl-CoA synthetase: LM6179_00134.
Formate + Tetrahydrofolate => 10-Formyltetrahydrofolate. Tetrahydrofolate + Formate + ATP <=> ADP + Orthophosphate + 10-Formyltetrahydrofolate (R00943, EC 6.3.4.3). Catalysed by formate--tetrahydrofolate ligase: LM6179_02646.
10-Formyltetrahydrofolate => 5,10-Methenyltetrahydrofolate. 5,10-Methenyltetrahydrofolate + H2O <=> 10-Formyltetrahydrofolate + H+ (R01655, EC 3.5.4.9). Catalysed by methylenetetrahydrofolate dehydrogenase (NADP+) / methenyltetrahydrofolate cyclohydrolase: folD (LM6179_02103).
5,10-Methenyltetrahydrofolate => 5,10-Methylenetetrahydrofolate. 5,10-Methylenetetrahydrofolate + NADP+ <=> 5,10-Methenyltetrahydrofolate + NADPH (R01220, EC 1.5.1.5). Catalysed by methylenetetrahydrofolate dehydrogenase (NADP+) / methenyltetrahydrofolate cyclohydrolase: folD.
3-Oxopropanoate => Acetyl-CoA. 3-Oxopropanoate + CoA + NAD+ <=> Acetyl-CoA + CO2 + NADH + H+ (R00705, EC 1.2.1.18, 1.2.1.27). Catalysed by malonate-semialdehyde dehydrogenase (acetylating) / methylmalonate-semialdehyde dehydrogenase: iolA (LM6179_00686).
3-Oxopropanoate => Acetyl-CoA. 3-Oxopropanoate + CoA + NADP+ <=> Acetyl-CoA + CO2 + NADPH + H+ (R00706, EC 1.2.1.18). Catalysed by malonate-semialdehyde dehydrogenase (acetylating) / methylmalonate-semialdehyde dehydrogenase: iolA.
2-Dehydro-3-deoxy-6-phospho-D-gluconate <=> D-Glyceraldehyde 3-phosphate + Pyruvate (R05605, EC 4.1.2.14). Catalysed by 2-dehydro-3-deoxyphosphogluconate aldolase / (4S)-4-hydroxy-2-oxoglutarate aldolase: LM6179_02739.
D-Ribose 5-phosphate <=> 5-Phospho-alpha-D-ribose 1-diphosphate. ATP + D-Ribose 5-phosphate <=> AMP + 5-Phospho-alpha-D-ribose 1-diphosphate (R01049, EC 2.7.6.1). Catalysed by ribose-phosphate pyrophosphokinase: LM6179_00489, LM6179_00806.
(Z)-But-2-ene-1,2,3-tricarboxylate <=> (2S,3R)-3-Hydroxybutane-1,2,3-tricarboxylate. (2S,3R)-3-Hydroxybutane-1,2,3-tricarboxylate <=> (Z)-But-2-ene-1,2,3-tricarboxylate + H2O (R04425, EC 4.2.1.99). Catalysed by aconitate hydratase A / 2-methylisocitrate dehydratase: acnA.
2-Oxoglutarate => Succinyl-CoA. 2-Oxoglutarate + CoA + NAD+ <=> Succinyl-CoA + CO2 + NADH + H+ (R08549, EC 1.2.1.105). Catalysed by dihydrolipoyl dehydrogenase: lpdA.
alpha-D-Glucose 6-phosphate <=> beta-D-Fructose 6-phosphate (R02740, EC 5.3.1.9). Catalysed by glucose-6-phosphate isomerase: LM6179_01904.
L-Serine => Ammonia + Pyruvate. L-Serine <=> Pyruvate + Ammonia (R00220, EC 4.3.1.17, 4.3.1.19). Catalysed by L-serine dehydratase: sdaAA (LM6179_02582), sdaAB (LM6179_02583); threonine dehydratase: ilvA (LM6179_02760).
Ammonia => Carbamoyl phosphate. ATP + Ammonia + HCO3- <=> ADP + Carbamoyl phosphate + H2O (R00150, EC 2.7.2.2). Catalysed by carbamate kinase: arcC (LM6179_00318).
Formate => CO2. Formate + NAD+ <=> H+ + CO2 + NADH (R00519, EC 1.17.1.9). Catalysed by formate dehydrogenase major subunit: fdhF (LM6179_01612).
D-Gluconic acid => 6-Phospho-D-gluconate. ATP + D-Gluconic acid <=> ADP + 6-Phospho-D-gluconate (R01737, EC 2.7.1.12). Catalysed by gluconokinase: LM6179_00126.

Name of this pathway: Carbon metabolism - Listeria monocytogenes 6179 (serotype 1/2a)
KEGG pathway lmoq01200
Class: Pathway map

[Modules complete in this genome]
Cysteine biosynthesis, serine => cysteine (M00021)
Citrate cycle, first carbon oxidation, oxaloacetate => 2-oxoglutarate (M00010)
Glycolysis, core module involving three-carbon compounds (M00002)
Pentose phosphate pathway (Pentose phosphate cycle) (M00004)
PRPP biosynthesis, ribose-5P => PRPP (M00005)
Pentose phosphate pathway, oxidative phase, glucose-6P => ribulose-5P (M00006)
Glycolysis (Embden-Meyerhof pathway), glucose => pyruvate (M00001)
Pentose phosphate pathway, non-oxidative phase, fructose-6P => ribose-5P (M00007)
Glycine cleavage system (M00621)
Phosphate acetyltransferase-acetate kinase pathway, acetyl-CoA => acetate (M00579)
Pyruvate oxidation, pyruvate => acetyl-CoA (M00307)
